Pentose and glucuronate interconversions in Carnobacterium maltaromaticum DSM 20722
Subsystem of AGORA2 Carnobacterium maltaromaticum DSM 20722, a genome-scale metabolic model of Carnobacterium maltaromaticum DSM 20722, version 2.01. It holds 4 reactions and 4 genes.

- D-ribulose 5-phosphate(2-) ⇌ D-Arabinose 5-phosphate in the cytosol. arabinose-5-phosphate isomerase (EC 5.3.1.13), encoded by IV75_RS02965.
- L-arabinitol + NADP+ ⇌ L-arabinose + H+ + NADPH in the cytosol. L-arabinitol:NADP oxidoreductase (EC 1.1.1.21), encoded by IV75_RS14085 or IV75_RS06475.
- L-Ribulose 5-phosphate ⇌ D-xylulose 5-phosphate(2-) in the cytosol. L-ribulose-phosphate 4-epimerase (EC 5.1.3.4), encoded by IV75_RS01030.
- H2O + 2 NAD+ + UDPglucose ⇌ 3 H+ + 2 NADH + UDP-D-glucuronate in the cytosol. UDPglucoseNAD+ oxidoreductase (EC 1.1.1.22), no gene assigned.